Propanoate metabolism in an organism or community that the file does not name
Subsystem of SRR9206155.asm1 (Gibbons-Lab/2021_microbiome_course_data), a genome-scale metabolic model of an organism or community that the file does not name. It holds 4 reactions and 4 genes.
The model file names no subsystems; reactions are grouped by the subsystem or pathway that their identifiers have in BiGG, VMH, KEGG or MetaCyc, so a group may be only a fragment of its pathway.

reaction | equation | compartment | EC | gene rule | PMID
ACS2: Acetyl-CoA synthase (propionate) | ATP + Coenzyme A + Propionate (n-C3:0) => AMP + Propanoyl-CoA + Diphosphate | cytosol | 6.2.1.17 | k141_27_84 | -
PACPT_1 | Coenzyme A + Propionyladenylate <=> AMP + Propanoyl-CoA | cytosol | - | k141_27_84 | -
PPCOAC: Propionyl-CoA carboxylase | ATP + Bicarbonate + Propanoyl-CoA => ADP + H+ + (S)-Methylmalonyl-CoA + Phosphate | cytosol | 6.4.1.3 | k141_124_27 or k141_46_60 or k141_60_25 | -
APAT_1 | ATP + Propionate (n-C3:0) <=> Propionyladenylate + Diphosphate | cytosol | - | k141_27_84 | -

Genes: k141_27_84, k141_124_27, k141_46_60, k141_60_25